Cardiolipin Biosynthesis CL(22:5(4Z,7Z,10Z,13Z,16Z)/18:2(9Z,12Z)/16:0/22:5(4Z,7Z,10Z,13Z,16Z)) (SMP0325279)

Organism: Mus musculus
Category: Metabolite Pathway / Metabolic

Description:
Cardiolipin (CL) is an important component of the inner mitochondrial membrane where it constitutes about 20% of the total lipid composition. It is essential for the optimal function of numerous enzymes that are involved in mitochondrial energy metabolism (Wikipedia). Cardiolipin biosynthesis occurs mainly in the mitochondria, but there also exists an alternative synthesis route for CDP-diacylglycerol that takes place in the endoplasmic reticulum. This second route may supplement this pathway. All membrane-localized enzymes are coloured dark green in the image. First, dihydroxyacetone phosphate (or glycerone phosphate) from glycolysis is used by the cytosolic enzyme glycerol-3-phosphate dehydrogenase [NAD(+)] to synthesize sn-glycerol 3-phosphate. Second, the mitochondrial outer membrane enzyme glycerol-3-phosphate acyltransferase esterifies an acyl-group to the sn-1 position of sn-glycerol 3-phosphate to form 1-acyl-sn-glycerol 3-phosphate (lysophosphatidic acid or LPA). Third, the enzyme 1-acyl-sn-glycerol-3-phosphate acyltransferase converts LPA into phosphatidic acid (PA or 1,2-diacyl-sn-glycerol 3-phosphate) by esterifying an acyl-group to the sn-2 position of the glycerol backbone. PA is then transferred to the inner mitochondrial membrane to continue cardiolipin synthesis. Fourth, magnesium-dependent phosphatidate cytidylyltransferase catalyzes the conversion of PA into CDP-diacylglycerol. Fifth, CDP-diacylglycerol--glycerol-3-phosphate 3-phosphatidyltransferase synthesizes phosphatidylglycerophosphate (PGP). Sixth, phosphatidylglycerophosphatase and protein-tyrosine phosphatase dephosphorylates PGP to form phosphatidylglycerol (PG). Last, cardiolipin synthase catalyzes the synthesis of cardiolipin by transferring a phosphatidyl group from a second CDP-diacylglycerol to PG. It requires a divalent metal cation cofactor.

References:
PMID 3027100, PMID 3755721, PMID 3015943, PMID 1721057, PMID 16682971, PMID 16141072